# Cardiolipin Biosynthesis CL(10:0/18:0/18:0/21:0) (SMP0178595)

Organism: Homo sapiens
Category: Metabolite Pathway / Metabolic

## Description
Cardiolipin (CL) is an important component of the inner mitochondrial membrane where it constitutes about 20% of the total lipid composition. It is essential for the optimal function of numerous enzymes that are involved in mitochondrial energy metabolism (Wikipedia). Cardiolipin biosynthesis occurs mainly in the mitochondria, but there also exists an alternative synthesis route for CDP-diacylglycerol that takes place in the endoplasmic reticulum. This second route may supplement this pathway. All membrane-localized enzymes are coloured dark green in the image. First, dihydroxyacetone phosphate (or glycerone phosphate) from glycolysis is used by the cytosolic enzyme glycerol-3-phosphate dehydrogenase [NAD(+)] to synthesize sn-glycerol 3-phosphate. Second, the mitochondrial outer membrane enzyme glycerol-3-phosphate acyltransferase esterifies an acyl-group to the sn-1 position of sn-glycerol 3-phosphate to form 1-acyl-sn-glycerol 3-phosphate (lysophosphatidic acid or LPA). Third, the enzyme 1-acyl-sn-glycerol-3-phosphate acyltransferase converts LPA into phosphatidic acid (PA or 1,2-diacyl-sn-glycerol 3-phosphate) by esterifying an acyl-group to the sn-2 position of the glycerol backbone. PA is then transferred to the inner mitochondrial membrane to continue cardiolipin synthesis. Fourth, magnesium-dependent phosphatidate cytidylyltransferase catalyzes the conversion of PA into CDP-diacylglycerol. Fifth, CDP-diacylglycerol--glycerol-3-phosphate 3-phosphatidyltransferase synthesizes phosphatidylglycerophosphate (PGP). Sixth, phosphatidylglycerophosphatase and protein-tyrosine phosphatase dephosphorylates PGP to form phosphatidylglycerol (PG). Last, cardiolipin synthase catalyzes the synthesis of cardiolipin by transferring a phosphatidyl group from a second CDP-diacylglycerol to PG. It requires a divalent metal cation cofactor.

## Reactions among these elements
1. Dihydroxyacetone phosphate + NADH => Glycerol 3-phosphate + NAD; enzyme: Glycerol-3-phosphate dehydrogenase [NAD(+)], cytoplasmic (GPD1)
2. Decanoyl-CoA + Glycerol 3-phosphate => Coenzyme A + LysoPA(10:0/0:0); enzyme: Glycerol-3-phosphate acyltransferase (GPAM), glycerol-3-phosphate acyltransferase
3. LysoPA(10:0/0:0) + Stearoyl-CoA => Coenzyme A + PA(10:0/18:0); enzyme: 1-Acyl-sn-glycerol-3-phosphate acyltransferase epsilon

## Proteins
Glycerol-3-phosphate dehydrogenase [NAD(+)], cytoplasmic (GPD1, P21695); 1-Acyl-sn-glycerol-3-phosphate acyltransferase epsilon (AGPAT5, Q9NUQ2); Phosphatidate cytidylyltransferase 2 (CDS2, O95674); CDP-diacylglycerol--glycerol-3-phosphate 3-phosphatidyltransferase, mitochondrial (PGS1, Q32NB8); Phosphatidylglycerophosphatase and protein-tyrosine phosphatase 1 (PTPMT1, Q8WUK0)

## Metabolites
CDP-DG(10:0/18:0); Cytidine monophosphate; Cytidine triphosphate; Decanoyl-CoA; Dihydroxyacetone phosphate; Glycerol 3-phosphate; LysoPA(10:0/0:0); NAD; NADH; PA(10:0/18:0); PG(16:0/16:0); PGP(10:0/18:0); Stearoyl-CoA

## References
PMID 16678169, PMID 21173190, PMID 22409430, PMID 18238778, PMID 24549054, PMID 7772607, PMID 14702039, PMID 17974005